C_acetobutylicum (DriesClose/Validation-PaRMMoSaHN): sorbitol biosynthesis II
Organism: an organism or community that the file does not name
6 reactions and 1 gene.

1. D-Glucono-1,5-lactone lactonohydrolase, EC 3.1.1.17
   H2O + Gluconolactone → H+ + GLCN  (cytosol)
   KEGG R01519; MetaNetX MNXR107037

2. ATP:D-Gluconate 6-phosphotransferase, EC 2.7.1.12
   ATP + GLCN → H+ + ADP + 6-Phospho-D-gluconate  (cytosol)
   Genes: BCPNCO_13290
   KEGG R01737; MetaNetX MNXR100390

3. L-Arabinono-1,5-lactone lactonohydrolase, EC 3.1.1.17
   H2O + L-Arabinono-1,5-lactone → H+ + L-Arabinonate  (cytosol)

4. L-Gulono-1,4-lactone lactonohydrolase, EC 3.1.1.17
   H2O + L-Gulonolactone ⇌ H+ + Gulonate  (cytosol)
   KEGG R02933; MetaNetX MNXR100250

5. epsilon-Caprolactone lactonohydrolase, EC 3.1.1.17
   H2O + 2-Oxepanone → H+ + 6-Hydroxyhexanoate  (cytosol)
   KEGG R03751; MetaNetX MNXR108397

6. L-Dehydroascorbate lactonohydrolase, EC 3.1.1.17
   H2O + Dehydroascorbate → 2,3-Dioxo-L-gulonate  (cytosol)
   KEGG R04785; MetaNetX MNXR97151